# Carbon metabolism - Arcanobacterium canis
KEGG pathway acas01200
Organism: Arcanobacterium canis (Prokaryotes > Bacteria > Actinomycetota > Arcanobacterium)
Projected from a reference pathway through KEGG orthologs, so not all of it need apply to this organism.
Class: Pathway map

Carbon metabolism is the most basic aspect of life. This map presents an overall view of central carbon metabolism, where the number of carbons is shown for each compound denoted by a circle, excluding a cofactor (CoA, CoM, THF, or THMPT) that is replaced by an asterisk. The map contains carbon utilization pathways of glycolysis (map00010), pentose phosphate pathway (map00030), and citrate cycle (map00020), and six known carbon fixation pathways (map00710 and map00720) as well as some pathways of methane metabolism (map00680). The six carbon fixation pathways are: (1) reductive pentose phosphate cycle (Calvin cycle) in plants and cyanobacteria that perform oxygenic photosynthesis, (2) reductive citrate cycle in photosynthetic green sulfur bacteria and some chemolithoautotrophs, (3) 3-hydroxypropionate bi-cycle in photosynthetic green nonsulfur bacteria, two variants of 4-hydroxybutyrate pathways in Crenarchaeota called (4) hydroxypropionate-hydroxybutyrate cycle and (5) dicarboxylate-hydroxybutyrate cycle, and (6) reductive acetyl-CoA pathway in methanogenic bacteria.

## Glycolysis (Embden-Meyerhof pathway), glucose => pyruvate (module M00001, complete in this genome)
(1) alpha-D-Glucose => alpha-D-Glucose 6-phosphate. ATP + alpha-D-Glucose <=> ADP + alpha-D-Glucose 6-phosphate (R01786, EC 2.7.1.2). Catalysed by glucokinase: P7079_07445, P7079_07950. Alternatively: Polyphosphate + alpha-D-Glucose <=> Polyphosphate + alpha-D-Glucose 6-phosphate (R02189, EC 2.7.1.63). Catalysed by polyphosphate glucokinase: P7079_02215, P7079_04875.
(2) alpha-D-Glucose 6-phosphate <=> D-Fructose 6-phosphate (R13199, EC 5.3.1.9). Catalysed by glucose-6-phosphate isomerase: pgi (P7079_02395).
(3) D-Fructose 6-phosphate => D-Fructose 1,6-bisphosphate. ATP + D-Fructose 6-phosphate <=> ADP + D-Fructose 1,6-bisphosphate (R00756, EC 2.7.1.11). Catalysed by 6-phosphofructokinase 1: P7079_02385.
(4) D-Fructose 1,6-bisphosphate <=> Glycerone phosphate + D-Glyceraldehyde 3-phosphate (R01068, EC 4.1.2.13). Catalysed by fructose-bisphosphate aldolase, class II: fbaA (P7079_07290).
(5) Glycerone phosphate <=> D-Glyceraldehyde 3-phosphate. D-Glyceraldehyde 3-phosphate <=> Glycerone phosphate (R01015, EC 5.3.1.1). Catalysed by triosephosphate isomerase (TIM): tpiA (P7079_04105).
(6) D-Glyceraldehyde 3-phosphate <=> 3-Phospho-D-glyceroyl phosphate. D-Glyceraldehyde 3-phosphate + Orthophosphate + NAD+ <=> 3-Phospho-D-glyceroyl phosphate + NADH + H+ (R01061, EC 1.2.1.12). Catalysed by glyceraldehyde 3-phosphate dehydrogenase (phosphorylating): gap (P7079_04095).
(7) 3-Phospho-D-glyceroyl phosphate <=> 3-Phospho-D-glycerate. ATP + 3-Phospho-D-glycerate <=> ADP + 3-Phospho-D-glyceroyl phosphate (R01512, EC 2.7.2.3). Catalysed by phosphoglycerate kinase: P7079_04100.
(8) 3-Phospho-D-glycerate <=> 2-Phospho-D-glycerate. 2-Phospho-D-glycerate <=> 3-Phospho-D-glycerate (R01518, EC 5.4.2.11). Catalysed by 2,3-bisphosphoglycerate-dependent phosphoglycerate mutase: P7079_00905.
(9) 2-Phospho-D-glycerate <=> Phosphoenolpyruvate. 2-Phospho-D-glycerate <=> Phosphoenolpyruvate + H2O (R00658, EC 4.2.1.11). Catalysed by enolase 1/2/3: eno (P7079_01405).
(10) Phosphoenolpyruvate => Pyruvate. ATP + Pyruvate <=> ADP + Phosphoenolpyruvate (R00200, EC 2.7.1.40). Catalysed by pyruvate kinase: pyk (P7079_04025).

## Cysteine biosynthesis, serine => cysteine (module M00021, complete in this genome)
(1) L-Serine => O-Acetyl-L-serine. L-Serine + Acetyl-CoA <=> O-Acetyl-L-serine + CoA (R00586, EC 2.3.1.30). Catalysed by serine O-acetyltransferase: cysE (P7079_05795).
(2) O-Acetyl-L-serine + Hydrogen sulfide => L-Cysteine. O-Acetyl-L-serine + Hydrogen sulfide <=> L-Cysteine + Acetate (R00897, EC 2.5.1.47). Catalysed by cysteine synthase: cysK (P7079_05790).

## Phosphate acetyltransferase-acetate kinase pathway, acetyl-CoA => acetate (module M00579, complete in this genome)
(1) Acetyl-CoA <=> Acetyl phosphate. Acetyl-CoA + Orthophosphate <=> CoA + Acetyl phosphate (R00230, EC 2.3.1.8). Catalysed by phosphate acetyltransferase: pta (P7079_02345).
(2) Acetyl phosphate <=> Acetate. ATP + Acetate <=> ADP + Acetyl phosphate (R00315, EC 2.7.2.1). Catalysed by acetate kinase: P7079_02340.

## Pentose phosphate pathway (Pentose phosphate cycle) (module M00004, partly present)
(1) beta-D-Glucose 6-phosphate => D-Glucono-1,5-lactone 6-phosphate. beta-D-Glucose 6-phosphate + NADP+ <=> D-Glucono-1,5-lactone 6-phosphate + NADPH + H+ (R02736, EC 1.1.1.363, 1.1.1.49). Catalysed by glucose-6-phosphate 1-dehydrogenase: zwf (P7079_04120). Alternatively: beta-D-Glucose 6-phosphate + NAD+ <=> D-Glucono-1,5-lactone 6-phosphate + NADH + H+ (R10907, EC 1.1.1.363). Catalysed by glucose-6-phosphate 1-dehydrogenase: zwf.
(2) D-Glucono-1,5-lactone 6-phosphate => 6-Phospho-D-gluconate. Reaction R02035. No gene is listed for this step.
(3) 6-Phospho-D-gluconate => D-Ribulose 5-phosphate. 6-Phospho-D-gluconate + NADP+ <=> D-Ribulose 5-phosphate + CO2 + NADPH + H+ (R01528, EC 1.1.1.44). Catalysed by 6-phosphogluconate dehydrogenase: gndA (P7079_00615), gndA (P7079_03330). Alternatively: 6-Phospho-D-gluconate + NAD+ <=> D-Ribulose 5-phosphate + CO2 + NADH + H+ (R10221, EC 1.1.1.343). Catalysed by 6-phosphogluconate dehydrogenase: gndA.
(4) D-Ribulose 5-phosphate <=> D-Xylulose 5-phosphate (R01529, EC 5.1.3.1). Catalysed by ribulose-phosphate 3-epimerase: rpe (P7079_04275).
(5) From the product of step 3: D-Ribulose 5-phosphate <=> D-Ribose 5-phosphate. D-Ribose 5-phosphate <=> D-Ribulose 5-phosphate (R01056, EC 5.3.1.6). Catalysed by ribose 5-phosphate isomerase B: P7079_05800.
(6) D-Ribose 5-phosphate + D-Xylulose 5-phosphate <=> Sedoheptulose 7-phosphate + D-Glyceraldehyde 3-phosphate. Sedoheptulose 7-phosphate + D-Glyceraldehyde 3-phosphate <=> D-Ribose 5-phosphate + D-Xylulose 5-phosphate (R01641, EC 2.2.1.1). Catalysed by transketolase: tkt (P7079_04125).
(7) Sedoheptulose 7-phosphate + D-Glyceraldehyde 3-phosphate <=> D-Erythrose 4-phosphate + D-Fructose 6-phosphate. Reaction R08575. No gene is listed for this step.
(8) D-Erythrose 4-phosphate + D-Xylulose 5-phosphate <=> D-Fructose 6-phosphate + D-Glyceraldehyde 3-phosphate. D-Fructose 6-phosphate + D-Glyceraldehyde 3-phosphate <=> D-Erythrose 4-phosphate + D-Xylulose 5-phosphate (R01067, EC 2.2.1.1). Catalysed by transketolase: tkt.
(9) D-Fructose 6-phosphate <=> alpha-D-Glucose 6-phosphate. Reaction R13199 (pgi), as in step 2 of module M00001.
(10) alpha-D-Glucose 6-phosphate <=> beta-D-Glucose 6-phosphate (R02739, EC 5.3.1.9). Catalysed by glucose-6-phosphate isomerase: pgi.

## Semi-phosphorylative Entner-Doudoroff pathway, gluconate => glycerate-3P (module M00308, partly present)
(1) D-Gluconic acid => 2-Dehydro-3-deoxy-D-gluconate. Reaction R01538. No gene is listed for this step.
(2) 2-Dehydro-3-deoxy-D-gluconate => 2-Dehydro-3-deoxy-6-phospho-D-gluconate. ATP + 2-Dehydro-3-deoxy-D-gluconate <=> ADP + 2-Dehydro-3-deoxy-6-phospho-D-gluconate (R01541, EC 2.7.1.45). Catalysed by 2-dehydro-3-deoxygluconokinase: P7079_00435, P7079_04960.
(3) 2-Dehydro-3-deoxy-6-phospho-D-gluconate <=> D-Glyceraldehyde 3-phosphate + Pyruvate (R05605, EC 4.1.2.14). Catalysed by 2-dehydro-3-deoxyphosphogluconate aldolase / (4S)-4-hydroxy-2-oxoglutarate aldolase: eda (P7079_00445), eda (P7079_04955).
(4) D-Glyceraldehyde 3-phosphate <=> 3-Phospho-D-glyceroyl phosphate. Reaction R01061 (gap), as in step 6 of module M00001.
(5) 3-Phospho-D-glyceroyl phosphate <=> 3-Phospho-D-glycerate. Reaction R01512 (P7079_04100), as in step 7 of module M00001.

## C4-dicarboxylic acid cycle, NADP - malic enzyme type (module M00172, partly present)
(1) Phosphoenolpyruvate => Oxaloacetate. Orthophosphate + Oxaloacetate <=> H2O + Phosphoenolpyruvate + CO2 (R00345, EC 4.1.1.31). Catalysed by phosphoenolpyruvate carboxylase: ppc (P7079_06005).
(2) Oxaloacetate <=> (S)-Malate. Reaction R00343. No gene is listed for this step.
(3) (S)-Malate <=> Pyruvate + CO2. Reaction R00216. No gene is listed for this step.
(4) Pyruvate => Phosphoenolpyruvate. ATP + Pyruvate + Orthophosphate <=> AMP + Phosphoenolpyruvate + Diphosphate (R00206, EC 2.7.9.1). Catalysed by pyruvate, orthophosphate dikinase: ppdK (P7079_07025).

## Further reactions
Acetyl-CoA => Malonyl-CoA. ATP + Acetyl-CoA + HCO3- <=> ADP + Orthophosphate + Malonyl-CoA (R00742, EC 6.4.1.2). Catalysed by acetyl-CoA/propionyl-CoA/long-chain acyl-CoA carboxylase, biotin carboxylase, biotin carboxyl carrier protein: P7079_02405.
Propanoyl-CoA => (S)-Methylmalonyl-CoA. ATP + Propanoyl-CoA + HCO3- <=> ADP + Orthophosphate + (S)-Methylmalonyl-CoA (R01859, EC 6.4.1.3). Catalysed by propionyl-CoA carboxylase beta subunit: P7079_02410; acetyl-CoA/propionyl-CoA/long-chain acyl-CoA carboxylase, biotin carboxylase, biotin carboxyl carrier protein: P7079_02405.
D-Erythrose 4-phosphate + Glycerone phosphate => Sedoheptulose 1,7-bisphosphate. Sedoheptulose 1,7-bisphosphate <=> Glycerone phosphate + D-Erythrose 4-phosphate (R01829, EC 4.1.2.13). Catalysed by fructose-bisphosphate aldolase, class II: fbaA.
Glycine => L-Serine. 5,10-Methylenetetrahydrofolate + Glycine + H2O <=> Tetrahydrofolate + L-Serine (R00945, EC 2.1.2.1). Catalysed by glycine hydroxymethyltransferase: glyA (P7079_02430).
Glycine => Ammonia. Glycine + Tetrahydrofolate + NAD+ <=> 5,10-Methylenetetrahydrofolate + Ammonia + CO2 + NADH + H+ (R01221, EC 1.4.1.27). Catalysed by dihydrolipoyl dehydrogenase: lpdA (P7079_04815).
10-Formyltetrahydrofolate => 5,10-Methenyltetrahydrofolate. 5,10-Methenyltetrahydrofolate + H2O <=> 10-Formyltetrahydrofolate + H+ (R01655, EC 3.5.4.9). Catalysed by methylenetetrahydrofolate dehydrogenase (NADP+) / methenyltetrahydrofolate cyclohydrolase: P7079_02435.
5,10-Methenyltetrahydrofolate => 5,10-Methylenetetrahydrofolate. 5,10-Methylenetetrahydrofolate + NADP+ <=> 5,10-Methenyltetrahydrofolate + NADPH (R01220, EC 1.5.1.5). Catalysed by methylenetetrahydrofolate dehydrogenase (NADP+) / methenyltetrahydrofolate cyclohydrolase: P7079_02435.
Dihydrolipoylprotein => Lipoylprotein. Dihydrolipoylprotein + NAD+ <=> Lipoylprotein + NADH + H+ (R03815, EC 1.8.1.4). Catalysed by dihydrolipoyl dehydrogenase: lpdA.
D-Ribose 5-phosphate <=> 5-Phospho-alpha-D-ribose 1-diphosphate. ATP + D-Ribose 5-phosphate <=> AMP + 5-Phospho-alpha-D-ribose 1-diphosphate (R01049, EC 2.7.6.1). Catalysed by ribose-phosphate pyrophosphokinase: P7079_01365.
Pyruvate => Acetyl-CoA. Pyruvate + CoA + NAD+ <=> Acetyl-CoA + CO2 + NADH + H+ (R00209, EC 1.2.1.104). Catalysed by pyruvate dehydrogenase E1 component: aceE (P7079_04990); dihydrolipoyl dehydrogenase: lpdA; pyruvate dehydrogenase E2 component (dihydrolipoyllysine-residue acetyltransferase): sucB (P7079_04820).
2-Oxoglutarate => Succinyl-CoA. 2-Oxoglutarate + CoA + NAD+ <=> Succinyl-CoA + CO2 + NADH + H+ (R08549, EC 1.2.1.105). Catalysed by dihydrolipoyl dehydrogenase: lpdA.
alpha-D-Glucose 6-phosphate <=> beta-D-Fructose 6-phosphate (R02740, EC 5.3.1.9). Catalysed by glucose-6-phosphate isomerase: pgi.
L-Serine => Ammonia + Pyruvate. L-Serine <=> Pyruvate + Ammonia (R00220, EC 4.3.1.17). Catalysed by L-serine dehydratase: P7079_04525.
Ammonia => Carbamoyl phosphate. ATP + Ammonia + HCO3- <=> ADP + Carbamoyl phosphate + H2O (R00150, EC 2.7.2.2). Catalysed by carbamate kinase: arcC (P7079_00840), arcC (P7079_00875).

## Modules complete in this genome
Cysteine biosynthesis, serine => cysteine (M00021)
Glycolysis, core module involving three-carbon compounds (M00002)
PRPP biosynthesis, ribose-5P => PRPP (M00005)
Glycolysis (Embden-Meyerhof pathway), glucose => pyruvate (M00001)
Phosphate acetyltransferase-acetate kinase pathway, acetyl-CoA => acetate (M00579)
Pyruvate oxidation, pyruvate => acetyl-CoA (M00307)
